One subsystem of Lactobacillus helveticus MTCC 5463 (Tjmoutinho/Lactobacillus), a genome-scale metabolic model of Lactobacillus helveticus MTCC 5463: 4 reactions and 3 genes.
The model file names no subsystems; reactions are grouped by the subsystem or pathway that their identifiers have in BiGG, VMH, KEGG or MetaCyc, so a group may be only a fragment of its pathway.

- H2O + LacCer <=> Galactose + Glucocerebroside in the cytosol. beta-D-Galactosyl-1,4-beta-D-glucosylceramide galactohydrolase (EC 3.2.1.23), encoded by 947827_._8_._peg_._974.
- H2O + LacCer <=> beta D-Galactose + Glucocerebroside in the cytosol. beta-D-Galactosyl-1,4-beta-D-glucosylceramide galactohydrolase (EC 3.2.1.23), encoded by 947827_._8_._peg_._974.
- H2O + Sphingomyelin <=> H+ + Ceramide + Phosphocholine in the cytosol. Sphingomyelin cholinephosphohydrolase (EC 3.1.4.12), encoded by 947827_._8_._peg_._331.
- Neu5Ac + Cerebroside <=> H2O + GM4 in the cytosol. Acylneuraminyl hydrolase (EC 3.2.1.18), encoded by 947827_._8_._peg_._205.

Genes: 947827_._8_._peg_._974, 947827_._8_._peg_._331, 947827_._8_._peg_._205

Subsystem: Sphingolipid metabolism